Purine catabolism in Cutibacterium acnes HL063PA1
Subsystem of AGORA2 Cutibacterium acnes HL063PA1, a genome-scale metabolic model of Cutibacterium acnes HL063PA1, version 2.01. It holds 13 reactions and 14 genes.

1. 5aizc decarboxylase (5AIZCDC), EC 4.1.1.21
   5-amino-1-(5-phospho-D-ribosyl)imidazole-4-carboxylate + H+ => 5-amino-1-(5-phospho-D-ribosyl)imidazole + CO2  (cytosol)
   Genes: (HMPREF9611_RS10040 and HMPREF9611_RS10045) or HMPREF9611_RS10045 or HMPREF9611_RS10040
   MetaNetX MNXR81638

2. 5-Hydroxyisourate amidohydrolase (5HISAH)
   5-Hydroxyisourate + H2O <=> 5-Hydroxy-2-oxo-4-ureido-2,5-dihydro-1H-imidazole-5-carboxylate + H+  (cytosol)
   Genes: WP_002515650.1 or HMPREF9611_RS02715

3. Adenosine Deaminase (ADA), EC 3.5.4.4
   Adenosine + H2O + H+ => Inosine + Ammonium  (cytosol)
   Genes: HMPREF9611_RS09870 or WP_002519568.1
   Rhea 24411; KEGG R01560; MetaNetX MNXR95432

4. Purine-Nucleoside Phosphorylase (Inosine) (PUNP5), EC 2.4.2.1, 2.4.2.15
   Inosine + phosphate <=> Hypoxanthine + alpha-D-Ribose 1-phosphate  (cytosol)
   Genes: HMPREF9611_RS00710 or WP_002519602.1
   Rhea 27649; KEGG R01863; MetaNetX MNXR103347

5. Purine-Nucleoside Phosphorylase (Deoxyinosine) (PUNP6), EC 2.4.2.1, 2.4.2.4
   Deoxyinosine + phosphate <=> 2-Deoxy-D-ribose 1-phosphate + Hypoxanthine  (cytosol)
   Genes: HMPREF9611_RS00710 or WP_002519602.1
   Rhea 27753; KEGG R02748; MetaNetX MNXR103348

6. Purine-Nucleoside Phosphorylase (Deoxyadenosine) (PUNP2), EC 2.4.2.1
   2-deoxyadenosine + phosphate <=> 2-Deoxy-D-ribose 1-phosphate + Adenine  (cytosol)
   Genes: HMPREF9611_RS00710 or WP_002519602.1
   Rhea 27745; KEGG R02557; MetaNetX MNXR103344

7. Purine-Nucleoside Phosphorylase (Deoxyguanosine) (PUNP4), EC 2.4.2.1, 2.4.2.4
   Deoxyguanosine + phosphate <=> 2-Deoxy-D-ribose 1-phosphate + Guanine  (cytosol)
   Genes: HMPREF9611_RS00710 or WP_002519602.1
   Rhea 27741; KEGG R01969; MetaNetX MNXR103346

8. Guanine Deaminase (GUAD), EC 3.5.4.3
   Guanine + H2O + H+ => Ammonium + Xanthine  (cytosol)
   Genes: HMPREF9611_RS09870 or WP_002519568.1
   Rhea 14668; KEGG R01676; MetaNetX MNXR100464

9. Xanthine phosphoribosyltransferase, reversible (XPPTr), EC 2.4.2.22, 2.4.2.8
   Diphosphate + Xanthosine 5-phosphate <=> 5-Phospho-alpha-D-ribose 1-diphosphate + Xanthine  (cytosol)
   Genes: HMPREF9611_RS07695 or HMPREF9611_RS04415
   MetaNetX MNXR70076

10. Purine-Nucleoside Phosphorylase (Guanosine) (PUNP3), EC 2.4.2.1, 2.4.2.15
   Guanosine + phosphate <=> Guanine + alpha-D-Ribose 1-phosphate  (cytosol)
   Genes: HMPREF9611_RS00710 or WP_002519602.1
   Rhea 13236; KEGG R02147; MetaNetX MNXR103345

11. Purine nucleoside:orthophosphate ribosyltransferase (PNSDOPRT)
   Nebularine + phosphate <=> Purine + alpha-D-Ribose 1-phosphate  (cytosol)
   Genes: WP_002519602.1

12. adenosine hydrolase (ADNUC), EC 3.2.2.8
   Adenosine + H2O => Adenine + D-ribose  (cytosol)
   Genes: WP_002519490.1 or HMPREF9611_RS10600
   MetaNetX MNXR68287

13. 5-Nucleotidase (IMP) (NTD11), EC 3.1.3.5, 3.1.3.99
   H2O + IMP => Inosine + phosphate  (cytosol)
   Genes: HMPREF9611_RS10500 or HMPREF9611_RS10505
   Rhea 27721; KEGG R01126; MetaNetX MNXR102030